Aminoacyl-tRNA biosynthesis in Rhodopseudomonas palustris (strain ATCC BAA-98 / CGA009)
Subsystem of Path2Models BMID000000141439, a genome-scale metabolic model of Rhodopseudomonas palustris (strain ATCC BAA-98 / CGA009). It holds 23 reactions and 31 genes.
The model assigns no subsystems; reactions are grouped by the KEGG pathway of their KEGG reaction, so a group may be only a fragment of its pathway. Arrows are two-way because the pipeline did not curate directions.

1. 10-Formyltetrahydrofolate:L-methionyl-tRNA N-formyltransferase, EC 2.1.2.9
   (6S)-5,6,7,8-tetrahydrofolate + N-formylmethionyl-tRNA(fMet) ⇌ 10-formyltetrahydrofolate(2-) + Met-tRNA(Met)  (intracellular)
   Genes: RPA0622
   KEGG R03940

2. L-Methionine:tRNAMet ligase (AMP-forming), EC 6.1.1.10
   H(+) + diphosphate(3-) + AMP + Met-tRNA(Met) ⇌ ATP + L-methionine zwitterion + tRNA(Met)  (intracellular)
   Genes: RPA2777
   KEGG R03659

3. L-Cysteine:tRNA(Cys) ligase (AMP-forming), EC 6.1.1.16
   H(+) + ATP + L-cysteine zwitterion + tRNA(Cys) ⇌ diphosphate(3-) + AMP + L-cysteinyl-tRNA(Cys)  (intracellular)
   Genes: RPA1997
   KEGG R03650

4. L-glutamate:tRNA(Glu) ligase (AMP-forming), EC 6.1.1.17, 6.1.1.24
   ATP + L-glutamate + tRNA(Glu) ⇌ diphosphate(3-) + AMP + L-glutamyl-tRNA(Glu)  (intracellular)
   Genes: RPA2906
   KEGG R05578

5. Glu-tRNA(Gln):L-glutamine amido-ligase(ADP-forming), EC 6.3.5.7
   H2O + ATP + L-glutamine zwitterion + L-glutamyl-tRNA(Glu) ⇌ 2 H(+) + ADP + L-glutamate + Gln-tRNA(Gln) + phosphate  (intracellular)
   Genes: RPA0756 or RPA1402 or RPA1404 or RPA1469 or RPA1778 or RPA3104 or RPA3107 or RPA3111
   KEGG R03905

6. L-Glutamine:tRNA(Gln) ligase (AMP-forming), EC 6.1.1.18
   H(+) + diphosphate(3-) + AMP + Gln-tRNA(Gln) ⇌ ATP + L-glutamine zwitterion + tRNA(Gln)  (intracellular)
   Genes: RPA2905
   KEGG R03652

7. Asp-tRNA(Asn):L-glutamine amido-ligase (ADP-forming), EC 6.3.5.6
   H2O + ATP + L-glutamine zwitterion + L-aspartyl-tRNA(Asn) ⇌ 2 H(+) + ADP + L-glutamate + Asn-tRNA(Asn) + phosphate  (intracellular)
   Genes: RPA0756 or RPA1402 or RPA1404 or RPA1469 or RPA1778 or RPA3104 or RPA3107 or RPA3111
   KEGG R04212

8. L-Isoleucine:tRNA(Ile) ligase (AMP-forming), EC 6.1.1.5
   H(+) + diphosphate(3-) + AMP + L-isoleucyl-tRNA(Ile) ⇌ L-isoleucine zwitterion + ATP + tRNA(Ile)  (intracellular)
   Genes: RPA4377
   KEGG R03656

9. L-Histidine:tRNA(His) ligase (AMP-forming), EC 6.1.1.21
   H(+) + diphosphate(3-) + AMP + L-histidyl-tRNA(His) ⇌ L-histidine zwitterion + ATP + tRNA(His)  (intracellular)
   Genes: RPA1178
   KEGG R03655

10. L-Phenylalanine:tRNA(Ala) ligase (AMP-forming), EC 6.1.1.20
   H(+) + diphosphate(3-) + AMP + L-phenylalanyl-tRNA(Phe) ⇌ ATP + tRNA(Phe) + L-phenylalanine  (intracellular)
   Genes: RPA0035 or RPA0037
   KEGG R03660

11. L-Arginine:tRNA(Arg) ligase (AMP-forming), EC 6.1.1.19
   2 H(+) + diphosphate(3-) + AMP + Arg-tRNA(Arg) ⇌ ATP + L-argininium(1+) + tRNA(Arg)  (intracellular)
   Genes: RPA2854
   KEGG R03646

12. glycine:tRNA(Gly) ligase (AMP-forming), EC 6.1.1.14
   H(+) + diphosphate(3-) + AMP + glycyl-tRNA(Gly) ⇌ glycine + ATP + tRNA(Gly)  (intracellular)
   Genes: RPA1045 or RPA1047
   KEGG R03654

13. L-Aspartate:tRNA(Asp) ligase (AMP-forming), EC 6.1.1.12, 6.1.1.23
   ATP + L-aspartate(1-) + tRNA(Asp) ⇌ diphosphate(3-) + AMP + L-aspartyl-tRNA(Asn)  (intracellular)
   Genes: RPA3043
   KEGG R05577

14. L-Serine:tRNA(Ser) ligase (AMP-forming), EC 6.1.1.11
   H(+) + diphosphate(3-) + AMP + L-seryl-tRNA(Ser) ⇌ ATP + L-serine + tRNA(Ser)  (intracellular)
   Genes: RPA2845
   KEGG R03662

15. L-serine:tRNASec ligase (AMP-forming), EC 6.1.1.11
   H(+) + ATP + L-serine + tRNA(Sec) ⇌ diphosphate(3-) + AMP + L-seryl-tRNA(Sec)  (intracellular)
   Genes: RPA2845
   KEGG R08218

16. L-Valine:tRNAVal ligase (AMP-forming), EC 6.1.1.9
   H(+) + diphosphate(3-) + AMP + L-valyl-tRNA(Val) ⇌ L-valine zwitterion + ATP + tRNA(Val)  (intracellular)
   Genes: RPA2583
   KEGG R03665

17. L-Alanine:tRNA(Ala) ligase (AMP-forming), EC 6.1.1.7
   H(+) + diphosphate(3-) + AMP + Ala-tRNA(Ala) ⇌ ATP + L-alanine zwitterion + tRNA(Ala)  (intracellular)
   Genes: RPA3847
   KEGG R03038

18. L-Lysine:tRNALys ligase (AMP-forming), EC 6.1.1.6
   H(+) + ATP + L-lysinium(1+) + MNXM95609 ⇌ diphosphate(3-) + AMP + L-lysyl-tRNA(Lys)  (intracellular)
   Genes: RPA2514 or RPA4685
   KEGG R03658

19. L-Leucine:tRNA(Leu) ligase (AMP-forming), EC 6.1.1.4
   H(+) + diphosphate(3-) + AMP + Leu-tRNA(Leu) ⇌ L-leucine zwitterion + ATP + tRNA(Leu)  (intracellular)
   Genes: RPA0287
   KEGG R03657

20. L-Threonine:tRNA(Thr) ligase (AMP-forming), EC 6.1.1.3
   H(+) + diphosphate(3-) + AMP + L-threonyl-tRNA(Thr) ⇌ L-threonine zwitterion + ATP + tRNA(Thr)  (intracellular)
   Genes: RPA3406
   KEGG R03663

21. L-Tryptophan -tRNA(Trp) ligase (AMP-forming), EC 6.1.1.2
   H(+) + diphosphate(3-) + AMP + L-tryptophyl-tRNA(Trp) ⇌ ATP + tRNA(Trp) + L-tryptophan zwitterion  (intracellular)
   Genes: RPA0455
   KEGG R03664

22. L-Tyrosine:tRNA(Tyr) ligase (AMP-forming), EC 6.1.1.1
   H(+) + diphosphate(3-) + AMP + L-tyrosyl-tRNA(Tyr) ⇌ ATP + L-tyrosine zwitterion + tRNA(Tyr)  (intracellular)
   Genes: RPA2460
   KEGG R02918

23. L-proline:tRNA(Pro) ligase (AMP-forming), EC 6.1.1.15
   H(+) + diphosphate(3-) + AMP + L-prolyl-tRNA(Pro) ⇌ L-proline + ATP + tRNA(Pro)  (intracellular)
   Genes: RPA2928
   KEGG R03661

Genes: RPA0622, RPA2906, RPA4377, RPA1178, RPA0035, RPA0037, RPA2854, RPA2905, RPA1997, RPA1045, RPA1047, RPA3043, RPA2845, RPA2777, RPA2583, RPA3847, RPA2514, RPA4685, RPA0287, RPA3406, RPA0455, RPA2460, RPA2928, RPA0756, RPA1402, RPA1404, RPA1469, RPA1778, RPA3104, RPA3107, RPA3111